Valine, leucine and isoleucine degradation in Bacteriovorax marinus (strain ATCC BAA-682 / DSM 15412 / SJ)
Subsystem of Path2Models BMID000000140756, a genome-scale metabolic model of Bacteriovorax marinus (strain ATCC BAA-682 / DSM 15412 / SJ). It holds 35 reactions and 35 genes.
The model assigns no subsystems; reactions are grouped by the KEGG pathway of their KEGG reaction, so a group may be only a fragment of its pathway. Arrows are two-way because the pipeline did not curate directions.

1. succinyl-CoA:acetoacetate CoA-transferase (MNXR3946_i), EC 2.8.3.5
   acetoacetate + succinyl-CoA(5-) <=> acetoacetyl-CoA(4-) + succinate(2-)  (intracellular)
   Genes: BMS_1871 or BMS_1982 or BMS_1983

2. Acetyl-CoA:acetyl-CoA C-acetyltransferase (MNXR341_i), EC 2.3.1.16, 2.3.1.9
   CoA + acetoacetyl-CoA(4-) <=> 2 acetyl-CoA(4-)  (intracellular)
   Genes: BMS_1367 or BMS_1822 or BMS_2765

3. (S)-3-hydroxy-3-methylglutaryl-CoA acetoacetate-lyase (acetyl-CoA-forming) (MNXR2984_i), EC 4.1.3.4
   acetoacetate + acetyl-CoA(4-) <=> (3S)-3-hydroxy-3-methylglutaryl-CoA(5-)  (intracellular)
   Genes: BMS_1991 or MetaCyc_GJBX_1886_MONOMER

4. (S)-3-Hydroxy-3-methylglutaryl-CoA hydro-lyase (trans-3-methylglutaconyl-CoA-forming) (MNXR31881_i), EC 4.2.1.18
   H2O + 3-methylglutaconyl-CoA <=> (3S)-3-hydroxy-3-methylglutaryl-CoA(5-)  (intracellular)
   Genes: BMS_1994

5. acetyl-CoA:propanoyl-CoA 2-C-acetyltransferase (MNXR342_i), EC 2.3.1.16, 2.3.1.9
   CoA + 2-methylacetoacetyl-CoA(4-) <=> acetyl-CoA(4-) + propionyl-CoA(4-)  (intracellular)
   Genes: BMS_0202

6. Propanoyl-CoA:carbon-dioxide ligase (ADP-forming) (MNXR4384_i), EC 6.4.1.3
   H(+) + (S)-methylmalonyl-CoA(5-) + ADP + phosphate <=> ATP + bicarbonate + propionyl-CoA(4-)  (intracellular)
   Genes: BMS_3270

7. 3-Methylcrotonoyl-CoA:carbon-dioxide ligase (ADP-forming) (MNXR35990_i), EC 6.4.1.4
   H(+) + ADP + phosphate + 3-methylglutaconyl-CoA <=> ATP + 3-methylbut-2-enoyl-CoA + bicarbonate  (intracellular)
   Genes: BMS_1995

8. 3-Hydroxyisopentyl-CoA hydro-lyase (MNXR5605_i), EC 4.2.1.17
   H2O + 3-methylbut-2-enoyl-CoA <=> 3-hydroxyisovaleryl-CoA  (intracellular)
   Genes: BMS_1821 or BMS_2000

9. 3-methylbutanoyl-CoA:(acceptor) 2,3-oxidoreductase (MNXR54968_i), EC 1.3.8.4, 1.3.8.7, 1.3.99.10, 1.3.99.3
   H(+) + isovaleryl-CoA + FAD <=> H(+) + FADH2 + 3-methylbut-2-enoyl-CoA  (intracellular)
   Genes: BMS_2749 or BMS_3396

10. (S)-Methylmalonate semialdehyde:NAD+ oxidoreductase (CoA-propanoylating) (MNXR3609_i), EC 1.2.1.27
   CoA + NAD(+) + (S)-methylmalonate semialdehyde <=> NADH(2-) + CO(2) + propionyl-CoA(4-)  (intracellular)
   Genes: BMS_0595

11. R07603 (MNXR60447_i), EC 1.2.4.4
   2 H(+) + (S)-3-methyl-2-oxovalerate + Thiamine diphosphate <=> CO(2) + 2-Methyl-1-hydroxybutyl-TPP  (intracellular)
   Genes: BMS_1223 or BMS_3178 or BMS_0671 or BMS_2256

12. R07604 (MNXR60448_i), EC 1.2.4.4
   H(+) + [Dihydrolipoyllysine-residue (2-methylpropanoyl)transferase] S-(2-methylbutanoyl)dihydrolipoyllysine + Thiamine diphosphate <=> 2-Methyl-1-hydroxybutyl-TPP + Enzyme N6-(lipoyl)lysine  (intracellular)
   Genes: BMS_1223 or BMS_3178 or BMS_0671 or BMS_2256

13. enzyme N6-(dihydrolipoyl)lysine:NAD+ oxidoreductase (MNXR60456_i), EC 1.8.1.4
   H(+) + NADH(2-) + Enzyme N6-(lipoyl)lysine <=> dihydrolipoylprotein + NAD(+)  (intracellular)
   Genes: BMS_0671 or BMS_2256 or BMS_0672 or BMS_2257 or BMS_2258 or BMS_1223 or BMS_3178

14. (S)-2-methylbutanoyl-CoA:enzyme N6-(dihydrolipoyl)lysine S-(2-methylbutanoyl)transferase (MNXR59455_i), EC 2.3.1.168
   dihydrolipoylprotein + 2-methylbutanoyl-CoA <=> CoA + [Dihydrolipoyllysine-residue (2-methylpropanoyl)transferase] S-(2-methylbutanoyl)dihydrolipoyllysine  (intracellular)
   Genes: BMS_0671 or BMS_1223 or BMS_2256 or BMS_3178

15. (3R)-beta-leucine:NAD+ oxidoreductase(deaminating) (MNXR15507_i), EC 1.4.1.9
   H2O + (3R)-beta-leucine zwitterion + NAD(+) <=> H(+) + NADH(2-) + NH4(+) + 3-oxo-4-methylpentanoate  (intracellular)
   Genes: BMS_3181

16. L-leucine:NAD+ oxidoreductase (deaminating) (MNXR5732_i), EC 1.4.1.9
   H(+) + NADH(2-) + NH4(+) + 4-methyl-2-oxopentanoate <=> L-leucine zwitterion + H2O + NAD(+)  (intracellular)
   Genes: BMS_3181 or BMS_0610 or BMS_2294 or BMS_2509 or MetaCyc_GJBX_3025_MONOMER

17. L-Leucine:2-oxoglutarate aminotransferase (MNXR31792_i), EC 2.6.1.42, 2.6.1.6, 2.6.1.67
   4-methyl-2-oxopentanoate + L-glutamate <=> L-leucine zwitterion + 2-oxoglutarate  (intracellular)
   Genes: BMS_0610 or BMS_2294 or BMS_2509 or BMS_3181 or MetaCyc_GJBX_2384_MONOMER

18. L-Valine:2-oxoglutarate aminotransferase (MNXR32586_i), EC 2.6.1.42, 2.6.1.6
   3-methyl-2-oxobutanoate + L-glutamate <=> L-valine zwitterion + 2-oxoglutarate  (intracellular)
   Genes: BMS_0610 or BMS_2294 or BMS_2509 or BMS_3181 or MetaCyc_GJBX_2384_MONOMER

19. L-Isoleucine:2-oxoglutarate aminotransferase (MNXR31743_i), EC 2.6.1.42, 2.6.1.67
   2-oxoglutarate + L-isoleucine zwitterion <=> (S)-3-methyl-2-oxovalerate + L-glutamate  (intracellular)
   Genes: BMS_0610 or BMS_2294 or BMS_2509 or BMS_3181 or MetaCyc_GJBX_2384_MONOMER

20. L-Isoleucine:oxygen oxidoreductase (deaminating) (MNXR5949_i), EC 1.4.3.2
   H2O + L-isoleucine zwitterion + dioxygen <=> NH4(+) + hydrogen peroxide + (S)-3-methyl-2-oxovalerate  (intracellular)
   Genes: BMS_0610 or BMS_2294 or BMS_2509

21. L-Valine:NAD+ oxidoreductase(deaminating) (MNXR14818_i), EC 1.4.1.23, 1.4.1.9
   H(+) + NADH(2-) + NH4(+) + 3-methyl-2-oxobutanoate <=> L-valine zwitterion + H2O + NAD(+)  (intracellular)
   Genes: BMS_3181 or BMS_0610 or BMS_2294 or BMS_2509

22. 3-Hydroxy-2-methylpropanoate:NAD+ oxidoreductase (MNXR2960_i), EC 1.1.1.31, 1.1.1.35
   3-hydroxy-2-isobutyrate + NAD(+) <=> H(+) + NADH(2-) + (S)-methylmalonate semialdehyde  (intracellular)
   Genes: BMS_1821

23. (S)-Methylmalonate semialdehyde:NAD+ oxidoreductase (MNXR15472_i), EC 1.2.1.3
   H2O + NAD(+) + (S)-methylmalonate semialdehyde <=> 2 H(+) + NADH(2-) + methylmalonate(2-)  (intracellular)
   Genes: BMS_0185

24. (2S,3S)-3-hydroxy-2-methylbutanoyl-CoA:NAD+ oxidoreductase (MNXR2909_i), EC 1.1.1.178, 1.1.1.35
   H(+) + NADH(2-) + 2-methylacetoacetyl-CoA(4-) <=> (2S,3S)-3-hydroxy-2-methylbutanoyl-CoA(4-) + NAD(+)  (intracellular)
   Genes: BMS_1821

25. (2S,3S)-3-Hydroxy-2-methylbutanoyl-CoA hydro-liase (MNXR1873_i), EC 4.2.1.17
   H2O + 2-methylbut-2-enoyl-CoA <=> (2S,3S)-3-hydroxy-2-methylbutanoyl-CoA(4-)  (intracellular)
   Genes: BMS_1821 or BMS_2000

26. L-3-amino-isobutanoate:2-oxoglutarate aminotransferase (MNXR30457_i), EC 2.6.1.22
   2-oxoglutarate + (S)-3-aminoisobutyric acid zwitterion <=> L-glutamate + (S)-methylmalonate semialdehyde  (intracellular)

27. R07600 (MNXR60444_i), EC 1.2.4.4
   H(+) + [Dihydrolipoyllysine-residue (2-methylpropanoyl)transferase] S-(2-methylpropanoyl)dihydrolipoyllysine + Thiamine diphosphate <=> 2-Methyl-1-hydroxypropyl-TPP + Enzyme N6-(lipoyl)lysine  (intracellular)
   Genes: BMS_1223 or BMS_3178

28. R07599 (MNXR60443_i), EC 1.2.4.4
   2 H(+) + 3-methyl-2-oxobutanoate + Thiamine diphosphate <=> CO(2) + 2-Methyl-1-hydroxypropyl-TPP  (intracellular)
   Genes: BMS_1223 or BMS_3178

29. R07601 (MNXR60445_i), EC 1.2.4.4
   2 H(+) + 4-methyl-2-oxopentanoate + Thiamine diphosphate <=> CO(2) + 3-Methyl-1-hydroxybutyl-TPP  (intracellular)
   Genes: BMS_1223 or BMS_3178

30. R07602 (MNXR60446_i), EC 1.2.4.4
   H(+) + [Dihydrolipoyllysine-residue (2-methylpropanoyl)transferase] S-(3-methylbutanoyl)dihydrolipoyllysine + Thiamine diphosphate <=> 3-Methyl-1-hydroxybutyl-TPP + Enzyme N6-(lipoyl)lysine  (intracellular)
   Genes: BMS_1223 or BMS_3178

31. (R)-Methylmalonyl-CoA CoA-carbonylmutase (MNXR3604_i), EC 5.4.99.2
   succinyl-CoA(5-) <=> (R)-methylmalonyl-CoA(5-)  (intracellular)
   Genes: BMS_3249 or BMS_3379

32. Methylmalonyl-CoA epimerase (MNXR3601_i), EC 5.1.99.1
   (R)-methylmalonyl-CoA(5-) <=> (S)-methylmalonyl-CoA(5-)  (intracellular)
   Genes: BMS_1283

33. (S)-3-Hydroxyisobutyryl-CoA hydro-lyase (MNXR32870_i), EC 4.2.1.17
   H2O + methacrylyl-CoA <=> (S)-3-hydroxyisobutyryl-CoA  (intracellular)
   Genes: BMS_1821 or BMS_2000

34. 2-methylpropanoyl-CoA:(acceptor) 2,3-oxidoreductase (MNXR59384_i), EC 1.3.8.1, 1.3.8.7, 1.3.99.-, 1.3.99.12
   AH2 + methacrylyl-CoA <=> isobutyryl-CoA + an oxidized electron acceptor  (intracellular)
   Genes: BMS_3396 or BMS_2770

35. (S)-2-methylbutanoyl-CoA:acceptor 2,3-oxidoreductase (MNXR57763_i), EC 1.3.8.1, 1.3.8.7, 1.3.99.12, 1.3.99.2, 1.3.99.3
   AH2 + 2-methylbut-2-enoyl-CoA <=> 2-methylbutanoyl-CoA + an oxidized electron acceptor  (intracellular)
   Genes: BMS_3396 or BMS_2770